Lactobacillus fermentum strain 47-7 (Tjmoutinho/Lactobacillus): Butanoate metabolism
Organism: Limosilactobacillus fermentum
3 reactions and 2 genes.
The model file names no subsystems; reactions are grouped by the subsystem or pathway that their identifiers have in BiGG, VMH, KEGG or MetaCyc, so a group may be only a fragment of its pathway.

- NAD + BDOH <=> NADH + H+ + ACTN in the cytosol. (R,R)-Butane-2,3-diol:NAD+ oxidoreductase (EC 1.1.1.4), encoded by 1613__SBML_DOTqSBML_DOT__peg_._1577.
- ACTN <=> (S)-Acetoin in the cytosol. (R)-Acetoin racemase (EC 5.1.2.4), encoded by 1613__SBML_DOTqSBML_DOT__peg_._1309.
- NAD + ACTN <=> NADH + H+ + DTYL in the cytosol. Acetoin:NAD+ oxidoreductase (EC 1.1.1.-, 1.1.1.304, 1.1.1.5), encoded by 1613__SBML_DOTqSBML_DOT__peg_._1577.

Genes: 1613__SBML_DOTqSBML_DOT__peg_._1577, 1613__SBML_DOTqSBML_DOT__peg_._1309